# Metabolic pathways - Atta colombica (part 6 of 8)
KEGG pathway acoc01100
Organism: Atta colombica (Eukaryotes > Animals > Insects > Hymenoptera)
Derived from the reference map by orthology, which does not show that the pathway is active here.
Only part of this genome's gene assignments is listed here.

Further reactions:
- Adenosine <=> Adenine. Adenosine + Orthophosphate <=> Adenine + alpha-D-Ribose 1-phosphate (R01561, EC 2.4.2.1). Catalysed by purine-nucleoside phosphorylase: 108691759.
- P1,P4-Bis(5'-adenosyl)tetraphosphate <=> ATP. P1,P4-Bis(5'-adenosyl)tetraphosphate + H2O <=> ATP + AMP (R00184, EC 3.6.1.17). Catalysed by bis(5'-nucleosidyl)-tetraphosphatase: Apf (108695154).
- ATP <=> 3',5'-Cyclic AMP. ATP <=> 3',5'-Cyclic AMP + Diphosphate (R00089, EC 4.6.1.1). Catalysed by adenylate cyclase: ACXD; adenylate cyclase 2: Adcy2; adenylate cyclase 3: Ac3; adenylate cyclase 5: 108688493; adenylate cyclase 8: Adcy8; adenylate cyclase 9: Ac13E; adenylate cyclase 10: 108687879.
- 3',5'-Cyclic AMP <=> AMP. 3',5'-Cyclic AMP + H2O <=> AMP (R00191, EC 3.1.4.17, 3.1.4.53). Catalysed by cAMP-specific phosphodiesterase 4: 108684163, dnc (108693420); dual 3',5'-cyclic-AMP and -GMP phosphodiesterase 11: 108687079; calcium/calmodulin-dependent 3',5'-cyclic nucleotide phosphodiesterase: 108691692.
- dATP <=> dADP. dATP + Pyruvate <=> dADP + Phosphoenolpyruvate (R01138, EC 2.7.1.40). Catalysed by pyruvate kinase: 108692024.
- dADP <=> dAMP. ATP + dAMP <=> ADP + dADP (R01547, EC 2.7.4.3). Catalysed by adenylate kinase: Ak1, Ak2; adenylate kinase: Ak6, 108688744.
- dAMP <=> Deoxyadenosine. dAMP + H2O <=> Deoxyadenosine + Orthophosphate (R02088, EC 3.1.3.5, 3.1.3.89). Catalysed by 5'-nucleotidase: Nt5b; 5'-deoxynucleotidase: 108689820; 5'-nucleotidase: 108690450.
- Deoxyadenosine <=> Deoxyinosine. Deoxyadenosine + H2O <=> Deoxyinosine + Ammonia (R02556, EC 3.5.4.4). Catalysed by adenosine deaminase CECR1: 108690696.
- Deoxyadenosine <=> Adenine. Deoxyadenosine + Orthophosphate <=> Adenine + 2-Deoxy-D-ribose 1-phosphate (R02557, EC 2.4.2.1). Catalysed by purine-nucleoside phosphorylase: 108691759.
- dAMP <=> Deoxyadenosine. ATP + Deoxyadenosine <=> ADP + dAMP (R02089, EC 2.7.1.145). Catalysed by deoxynucleoside kinase: dnk, 108693899.
- Sulfite <=> Sulfate. Sulfite + Oxygen + H2O <=> Sulfate + Hydrogen peroxide (R00533, EC 1.8.3.1). Catalysed by sulfite oxidase: shop (108688012).
- Hydrogen sulfide <=> S-Sulfanylglutathione. Hydrogen sulfide + Glutathione + Quinone <=> S-Sulfanylglutathione + Hydroquinone (R11929, EC 1.8.5.8). Catalysed by eukaryotic sulfide quinone oxidoreductase: Sqor (108685135).
- S-Sulfanylglutathione <=> Sulfite. S-Sulfanylglutathione + Oxygen + H2O <=> Glutathione + Sulfite (R08678, EC 1.13.11.18). Catalysed by sulfur dioxygenase: 108689810.
- Cob(I)yrinate a,c diamide <=> Adenosyl cobyrinate a,c diamide. Cob(I)yrinate a,c diamide + ATP <=> Adenosyl cobyrinate a,c diamide + Triphosphate (R05220, EC 2.5.1.17). Catalysed by cob(I)alamin adenosyltransferase: 108685403.
- Hypoxanthine <=> Deoxyinosine. Deoxyinosine + Orthophosphate <=> Hypoxanthine + 2-Deoxy-D-ribose 1-phosphate (R02748, EC 2.4.2.1). Catalysed by purine-nucleoside phosphorylase: 108691759.
- IMP <=> GMP. IMP + Ammonia + NADP+ <=> GMP + NADPH + H+ (R01134, EC 1.7.1.7). Catalysed by GMP reductase: 108685008.
- Dimethylallyl diphosphate <=> tRNA containing 6-isopentenyladenosine. Dimethylallyl diphosphate + tRNA adenine <=> Diphosphate + tRNA containing 6-isopentenyladenosine (R01122, EC 2.5.1.75). Catalysed by tRNA dimethylallyltransferase: 108684379.
- 3-Methyl-2-oxobutanoic acid <=> [Dihydrolipoyllysine-residue (2-methylpropanoyl)transferase] S-(2-methylpropanoyl)dihydrolipoyllysine. 3-Methyl-2-oxobutanoic acid + Enzyme N6-(lipoyl)lysine <=> [Dihydrolipoyllysine-residue (2-methylpropanoyl)transferase] S-(2-methylpropanoyl)dihydrolipoyllysine + CO2 (R01701, EC 1.2.4.4). Catalysed by 2-oxoisovalerate dehydrogenase E1 component subunit alpha: BckdhA; 2-oxoisovalerate dehydrogenase E1 component subunit beta: BckdhB.
- 2-Oxobutanoate <=> 2-(alpha-Hydroxypropyl)thiamine diphosphate. 2-Oxobutanoate + Thiamin diphosphate <=> 2-(alpha-Hydroxypropyl)thiamine diphosphate + CO2 (R10996, EC 1.2.4.4). Catalysed by 2-oxoisovalerate dehydrogenase E1 component subunit alpha: BckdhA; 2-oxoisovalerate dehydrogenase E1 component subunit beta: BckdhB.
- 2-(alpha-Hydroxypropyl)thiamine diphosphate <=> Enzyme N6-(S-propyldihydrolipoyl)lysine. 2-(alpha-Hydroxypropyl)thiamine diphosphate + Enzyme N6-(lipoyl)lysine <=> Enzyme N6-(S-propyldihydrolipoyl)lysine + Thiamin diphosphate (R10997, EC 1.2.4.4). Catalysed by 2-oxoisovalerate dehydrogenase E1 component subunit alpha: BckdhA; 2-oxoisovalerate dehydrogenase E1 component subunit beta: BckdhB.
- (S)-3-Methyl-2-oxopentanoic acid <=> [Dihydrolipoyllysine-residue (2-methylpropanoyl)transferase] S-(2-methylbutanoyl)dihydrolipoyllysine. (S)-3-Methyl-2-oxopentanoic acid + Enzyme N6-(lipoyl)lysine <=> [Dihydrolipoyllysine-residue (2-methylpropanoyl)transferase] S-(2-methylbutanoyl)dihydrolipoyllysine + CO2 (R04225, EC 1.2.4.4). Catalysed by 2-oxoisovalerate dehydrogenase E1 component subunit alpha: BckdhA; 2-oxoisovalerate dehydrogenase E1 component subunit beta: BckdhB.
- (S)-2-Methylbutanoyl-CoA <=> [Dihydrolipoyllysine-residue (2-methylpropanoyl)transferase] S-(2-methylbutanoyl)dihydrolipoyllysine. (S)-2-Methylbutanoyl-CoA + Enzyme N6-(dihydrolipoyl)lysine <=> CoA + [Dihydrolipoyllysine-residue (2-methylpropanoyl)transferase] S-(2-methylbutanoyl)dihydrolipoyllysine (R03174, EC 2.3.1.168). Catalysed by 2-oxoisovalerate dehydrogenase E2 component (dihydrolipoyl transacylase): Dbct.
- D-Fructose <=> D-Fructose 6-phosphate. ATP + D-Fructose <=> ADP + D-Fructose 6-phosphate (R00760, EC 2.7.1.1). Catalysed by hexokinase: Hex-A, 108691155.
- D-Fructose <=> D-Fructose 1-phosphate. ATP + D-Fructose <=> ADP + D-Fructose 1-phosphate (R00866, EC 2.7.1.3). Catalysed by ketohexokinase: 108688807.
- D-Fructose 1-phosphate <=> Glycerone phosphate. D-Fructose 1-phosphate <=> Glycerone phosphate + D-Glyceraldehyde (R02568, EC 4.1.2.13). Catalysed by fructose-bisphosphate aldolase, class I: Ald1.
- alpha-D-Glucose <=> beta-D-Glucose (R01602, EC 5.1.3.3). Catalysed by aldose 1-epimerase: 108685319, 108691472, 108691573.
- beta-D-Glucose <=> beta-D-Glucose 6-phosphate. ATP + beta-D-Glucose <=> ADP + beta-D-Glucose 6-phosphate (R01600, EC 2.7.1.1). Catalysed by hexokinase: Hex-A, 108691155.
- beta-D-Glucose <=> beta-D-Glucose 6-phosphate. beta-D-Glucose + ADP <=> beta-D-Glucose 6-phosphate + AMP (R09086, EC 2.7.1.147). Catalysed by ADP-dependent glucokinase: 108686145.
- CMP <=> Cytidine. CMP + H2O <=> Cytidine + Orthophosphate (R00511, EC 3.1.3.5). Catalysed by 5'-nucleotidase: Nt5b; 5'-nucleotidase: 108690450.
- Uracil <=> Pseudouridine 5'-phosphate. Uracil + D-Ribose 5-phosphate <=> Pseudouridine 5'-phosphate + H2O (R01055, EC 4.2.1.70). Catalysed by pseudouridylate synthase / pseudouridine kinase: 108689511.
- CMP <=> Cytidine. ATP + Cytidine <=> ADP + CMP (R00513, EC 2.7.1.48). Catalysed by uridine kinase: l(2)k01209 (108690546), Uck (108692879).
- CMP <=> Cytidine. UTP + Cytidine <=> UDP + CMP (R00516). Catalysed by uridine kinase: l(2)k01209, Uck.
- CMP <=> Cytidine. GTP + Cytidine <=> GDP + CMP (R00517, EC 2.7.1.48). Catalysed by uridine kinase: l(2)k01209, Uck.
- CMP <=> Cytidine. dATP + Cytidine <=> dADP + CMP (R01548). Catalysed by uridine kinase: l(2)k01209, Uck.
- CMP <=> Cytidine. dGTP + Cytidine <=> dGDP + CMP (R02091). Catalysed by uridine kinase: l(2)k01209, Uck.
- CMP <=> Cytidine. dCTP + Cytidine <=> dCDP + CMP (R02371). Catalysed by uridine kinase: l(2)k01209, Uck.
- CMP <=> Cytidine. dUTP + Cytidine <=> dUDP + CMP (R02372). Catalysed by uridine kinase: l(2)k01209, Uck.
- CDP <=> CMP. ATP + CMP <=> ADP + CDP (R00512, EC 2.7.4.14). Catalysed by UMP-CMP kinase: Dak1.
- dUDP <=> dUMP. ATP + dUMP <=> ADP + dUDP (R02098, EC 2.7.4.9). Catalysed by dTMP kinase: 108691806.
- L-Serine <=> L-Cysteine. L-Serine + Hydrogen sulfide <=> L-Cysteine + H2O (R00891, EC 4.2.1.22). Catalysed by cystathionine beta-synthase: Cbs.
- L-Serine <=> 5,10-Methylenetetrahydromethanopterin. L-Serine + 5,6,7,8-Tetrahydromethanopterin <=> 5,10-Methylenetetrahydromethanopterin + Glycine + H2O (R09099, EC 2.1.2.1). Catalysed by glycine hydroxymethyltransferase: Shmt.
- UDP-N-acetyl-alpha-D-glucosamine <=> Chitin. UDP-N-acetyl-alpha-D-glucosamine + Chitin <=> UDP + Chitin (R02335, EC 2.4.1.16). Catalysed by chitin synthase: kkv (108690240), 108691753.
- Chitin <=> N-Acetyl-D-glucosamine. Chitin + H2O <=> N-Acetyl-D-glucosamine + Chitin (R01206, EC 3.2.1.14). Catalysed by chitinase: 108687432, 108688515, 108689145, 108690116, Cht7 (108692403), 108692773.
- Chitin <=> Chitobiose. Chitin + H2O <=> Chitobiose + Chitin (R02334, EC 3.2.1.14). Catalysed by chitinase: 108687432, 108688515, 108689145, 108690116, Cht7, 108692773.
- Chitobiose <=> N-Acetyl-D-glucosamine. Chitobiose + H2O <=> 2 N-Acetyl-D-glucosamine (R00022, EC 3.2.1.52). Catalysed by hexosaminidase: Hexo1.
- Uroporphyrinogen I <=> Coproporphyrinogen I. Uroporphyrinogen I <=> Coproporphyrinogen I + 4 CO2 (R04972, EC 4.1.1.37). Catalysed by uroporphyrinogen decarboxylase: Urod.
- Heme <=> Biliverdin. Heme + 3 [Reduced NADPH---hemoprotein reductase] + 3 Oxygen <=> Biliverdin + CO + Fe2+ + 3 [Oxidized NADPH---hemoprotein reductase] + 3 H2O (R00311, EC 1.14.14.18). Catalysed by heme oxygenase 2: Ho (108690076).
- Heme <=> Cytochrome c. Cytochrome c <=> Apocytochrome c + Heme (R02480, EC 4.4.1.17). Catalysed by cytochrome c heme-lyase: Cchl (108688451).
- Heme <=> Heme O. Heme + H2O + trans,trans-Farnesyl diphosphate <=> Heme O + Diphosphate (R07411, EC 2.5.1.141). Catalysed by heme o synthase: Cox10 (108692553).
- Heme O <=> Heme A. Heme O + H2O + 2 Acceptor <=> Heme A + 2 Reduced acceptor (R07412, EC 1.17.99.9). Catalysed by heme a synthase: 108684275.
- L-Proline <=> Hydroxyproline. L-Proline + 2-Oxoglutarate + Oxygen <=> Hydroxyproline + Succinate + CO2 (R01252, EC 1.14.11.2). Catalysed by prolyl 4-hydroxylase: PH4alphaEFB (108692080).
- Hydroxyproline <=> L-1-Pyrroline-3-hydroxy-5-carboxylate. Hydroxyproline + NAD+ <=> L-1-Pyrroline-3-hydroxy-5-carboxylate + NADH + H+ (R03291, EC 1.5.1.2). Catalysed by pyrroline-5-carboxylate reductase: P5cr-2, P5cr.
- Hydroxyproline <=> L-1-Pyrroline-3-hydroxy-5-carboxylate. Hydroxyproline + NADP+ <=> L-1-Pyrroline-3-hydroxy-5-carboxylate + NADPH + H+ (R03293, EC 1.5.1.2). Catalysed by pyrroline-5-carboxylate reductase: P5cr-2, P5cr.
- alpha-D-Ribose 1-phosphate <=> D-Ribose 5-phosphate (R01057, EC 5.4.2.2, 5.4.2.7). Catalysed by phosphoglucomutase: Pgm1; phosphoglucomutase / phosphopentomutase: Pgm2a.
- UMP <=> Uridine. UMP + H2O <=> Uridine + Orthophosphate (R00963, EC 3.1.3.5). Catalysed by 5'-nucleotidase: Nt5b; 5'-nucleotidase: 108690450.
- UMP <=> Uridine. UTP + Uridine <=> UDP + UMP (R00967). Catalysed by uridine kinase: l(2)k01209, Uck.
- UMP <=> Uridine. GTP + Uridine <=> GDP + UMP (R00968, EC 2.7.1.48). Catalysed by uridine kinase: l(2)k01209, Uck.
- UMP <=> Uridine. ITP + Uridine <=> IDP + UMP (R00970). Catalysed by uridine kinase: l(2)k01209, Uck.
- UMP <=> Uridine. dGTP + Uridine <=> dGDP + UMP (R01880). Catalysed by uridine kinase: l(2)k01209, Uck.
- UMP <=> Uridine. dTTP + Uridine <=> dTDP + UMP (R02097). Catalysed by uridine kinase: l(2)k01209, Uck.
- UMP <=> Uridine. dCTP + Uridine <=> dCDP + UMP (R02327). Catalysed by uridine kinase: l(2)k01209, Uck.
- UMP <=> Uridine. dUTP + Uridine <=> dUDP + UMP (R02332). Catalysed by uridine kinase: l(2)k01209, Uck.
- Riboflavin <=> FMN. FMN + H2O <=> Riboflavin + Orthophosphate (R00548, EC 3.1.3.2). Catalysed by low molecular weight phosphotyrosine protein phosphatase: 108686952, 108686984; lysosomal acid phosphatase: 108686196.
- Thiamin diphosphate <=> Thiamin monophosphate. Thiamin diphosphate + H2O <=> Thiamin monophosphate + Orthophosphate (R00615, EC 3.6.1.15). Catalysed by nucleoside-triphosphatase: 108692994.
- Thiamin diphosphate <=> Thiamin triphosphate. Thiamin diphosphate + ADP <=> Thiamin triphosphate + AMP (R11319, EC 2.7.4.3). Catalysed by adenylate kinase: Ak1, Ak2.
- 1-Phosphatidyl-D-myo-inositol <=> Inositol 1-phosphate. 1-Phosphatidyl-D-myo-inositol + H2O <=> Inositol 1-phosphate + 1,2-Diacyl-sn-glycerol (R03332, EC 3.1.4.11). Catalysed by phosphatidylinositol phospholipase C, gamma-1: sl; phosphatidylinositol phospholipase C, beta: 108687948, 108689013, Plc21C; phosphatidylinositol phospholipase C, epsilon: 108687937.
- Inositol 1-phosphate <=> myo-Inositol. Inositol 1-phosphate + H2O <=> myo-Inositol + Orthophosphate (R01185, EC 3.1.3.25). Catalysed by myo-inositol-1(or 4)-monophosphatase: 108688949, 108694660, 108694662.
- myo-Inositol <=> 2,4,6/3,5-Pentahydroxycyclohexanone. myo-Inositol + NAD+ <=> 2,4,6/3,5-Pentahydroxycyclohexanone + NADH + H+ (R01183, EC 1.1.1.18). Catalysed by myo-inositol 2-dehydrogenase / D-chiro-inositol 1-dehydrogenase: 108684776, 108684811.
- myo-Inositol + CDP-diacylglycerol <=> 1-Phosphatidyl-D-myo-inositol. CDP-diacylglycerol + myo-Inositol <=> CMP + 1-Phosphatidyl-D-myo-inositol (R01802, EC 2.7.8.11). Catalysed by CDP-diacylglycerol--inositol 3-phosphatidyltransferase: Pis (108684614).
- 1-Phosphatidyl-D-myo-inositol <=> 1-Phosphatidyl-1D-myo-inositol 3-phosphate. ATP + 1-Phosphatidyl-D-myo-inositol <=> ADP + 1-Phosphatidyl-1D-myo-inositol 3-phosphate (R03362, EC 2.7.1.137, 2.7.1.154). Catalysed by phosphatidylinositol 3-kinase: Pi3K59F (108689150); phosphatidylinositol-4-phosphate 3-kinase: Pi3K68D (108685023).
- 1-Phosphatidyl-D-myo-inositol <=> 1-Phosphatidyl-1D-myo-inositol 3-phosphate. 1-Phosphatidyl-1D-myo-inositol 3-phosphate + H2O <=> 1-Phosphatidyl-D-myo-inositol + Orthophosphate (R03363, EC 3.1.3.67). Catalysed by phosphatidylinositol-3,4,5-trisphosphate 3-phosphatase and dual-specificity protein phosphatase PTEN: Pten (108689560).
- 1-Phosphatidyl-D-myo-inositol <=> 1-Phosphatidyl-1D-myo-inositol 4-phosphate. 1-Phosphatidyl-1D-myo-inositol 4-phosphate + H2O <=> 1-Phosphatidyl-D-myo-inositol + Orthophosphate (R11680, EC 3.1.3.-). Catalysed by phosphatidylinositol 4-phosphatase: Sac1 (108690259); phosphatidylinositol 4-phosphatase: sp3 (108687387).
- 1-Phosphatidyl-1D-myo-inositol 4-phosphate <=> 1-Phosphatidyl-D-myo-inositol 4,5-bisphosphate. 1-Phosphatidyl-D-myo-inositol 4,5-bisphosphate + H2O <=> 1-Phosphatidyl-1D-myo-inositol 4-phosphate + Orthophosphate (R04404, EC 3.1.3.36). Catalysed by inositol polyphosphate 5-phosphatase INPP5B/F: Ocrl (108689166); inositol polyphosphate 5-phosphatase INPP5E: INPP5E (108684367); synaptojanin: Synj (108695009).
- 1-Phosphatidyl-1D-myo-inositol 4-phosphate <=> 1-Phosphatidyl-1D-myo-inositol 3,4-bisphosphate. ATP + 1-Phosphatidyl-1D-myo-inositol 4-phosphate <=> ADP + 1-Phosphatidyl-1D-myo-inositol 3,4-bisphosphate (R05795, EC 2.7.1.154). Catalysed by phosphatidylinositol-4-phosphate 3-kinase: Pi3K68D.
- (GlcN)1 (Ino(acyl)-P)1 (Man)3 (EtN)1 (P)1 <=> (GlcN)1 (Ino(acyl)-P)1 (Man)4 (EtN)1 (P)1. Dolichyl phosphate D-mannose + G00149 <=> Dolichyl phosphate + G00140 (R07129, EC 2.4.1.-). Catalysed by GPI mannosyltransferase 4: PIG-Z (108684154).
- (GlcN)1 (Ino(acyl)-P)1 (Man)4 (EtN)1 (P)1 <=> (GlcN)1 (Ino(acyl)-P)1 (Man)4 (EtN)2 (P)2. Phosphatidylethanolamine + G00140 <=> 1,2-Diacyl-sn-glycerol + G00141 (R05923, EC 2.7.-.-). Catalysed by GPI ethanolamine phosphate transferase 2/3 subunit F: PIG-F.
- (GlcN)1 (Ino(acyl)-P)1 (Man)4 (EtN)2 (P)2 <=> (GlcN)1 (Ino(acyl)-P)1 (Man)4 (EtN)3 (P)3. Phosphatidylethanolamine + G00141 <=> 1,2-Diacyl-sn-glycerol + G00151 (R05924, EC 2.7.-.-). Catalysed by GPI ethanolamine phosphate transferase 2/3 subunit F: PIG-F; ethanolamine phosphate transferase 2 subunit G: PIG-G.
- 2-Polyprenyl-6-methoxyphenol <=> 2-Polyprenyl-6-methoxy-1,4-benzoquinone. 2-Polyprenyl-6-methoxyphenol + Oxygen <=> 2-Polyprenyl-6-methoxy-1,4-benzoquinone + H2O (R08773, EC 1.14.13.-). Catalysed by 4-hydroxy-3-polyprenylbenzoate 5-hydroxylase / 2-methoxy-6-polyprenylphenol 4-hydroxylase: Coq6.
- 2-Polyprenyl-6-methoxy-1,4-benzoquinone <=> 2-Polyprenyl-3-methyl-6-methoxy-1,4-benzoquinone. 2-Polyprenyl-6-methoxy-1,4-benzoquinone + S-Adenosyl-L-methionine <=> 2-Polyprenyl-3-methyl-6-methoxy-1,4-benzoquinone + S-Adenosyl-L-homocysteine (R08774). Catalysed by 2-methoxy-6-polyprenyl-1,4-benzoquinol methylase: Coq5.
- L-Homocysteine <=> L-Methionine. S-Methyl-L-methionine + L-Homocysteine <=> 2 L-Methionine (R11063, EC 2.1.1.10). Catalysed by homocysteine S-methyltransferase: 108693960, 108693961, 108693972.
- Sucrose <=> D-Glucose + D-Fructose. Sucrose + H2O <=> D-Fructose + D-Glucose (R00801, EC 3.2.1.20). Catalysed by alpha-glucosidase: Hbg2 (108687322), Hbg3 (108691698); lysosomal alpha-glucosidase: 108694065.
- alpha,alpha-Trehalose <=> D-Glucose. alpha,alpha-Trehalose + H2O <=> 2 D-Glucose (R00010, EC 3.2.1.28). Catalysed by alpha,alpha-trehalase: 108685346, 108686985.
- UDP-glucose <=> alpha,alpha'-Trehalose 6-phosphate. UDP-glucose + alpha-D-Glucose 6-phosphate <=> UDP + alpha,alpha'-Trehalose 6-phosphate (R02737, EC 2.4.1.15). Catalysed by trehalose 6-phosphate synthase/phosphatase: Tps1 (108684610).
- alpha,alpha'-Trehalose 6-phosphate <=> alpha,alpha-Trehalose. alpha,alpha'-Trehalose 6-phosphate + H2O <=> alpha,alpha-Trehalose + Orthophosphate (R02778, EC 3.1.3.12). Catalysed by trehalose 6-phosphate synthase/phosphatase: Tps1.
- Cellulose <=> Cellodextrin. Cellulose + H2O <=> Cellulose + Cellodextrin (R11307, EC 3.2.1.4). Catalysed by endoglucanase: 108684574.
- Cellodextrin <=> Cellobiose (R11308, EC 3.2.1.4). Catalysed by endoglucanase: 108684574.
- UDP-glucuronate <=> D-Glucuronate. UDP-glucuronate + H2O <=> UDP + D-Glucuronate (R08615, EC 2.4.1.17). Catalysed by glucuronosyltransferase: 108687359, 108687687, 108687904, 108690254, 108691379, 108692512.
- D-Glucuronolactone <=> D-Glucarate. D-Glucuronolactone + NAD+ + 2 H2O <=> D-Glucarate + NADH + H+ (R02957, EC 1.2.1.3). Catalysed by aldehyde dehydrogenase (NAD+): 108685699, Aldh; aldehyde dehydrogenase family 7 member A1: Aldh7A1.
- L-Arabitol <=> L-Arabinose. L-Arabitol + NAD+ <=> L-Arabinose + NADH + H+ (R01758, EC 1.1.1.21). Catalysed by aldehyde reductase: 108684462.
- L-Arabitol <=> L-Arabinose. L-Arabitol + NADP+ <=> L-Arabinose + NADPH + H+ (R01759, EC 1.1.1.21). Catalysed by aldehyde reductase: 108684462.
- (GlcNAc)3 (Man)3 (Asn)1 <=> (GlcNAc)3 (LFuc)1 (Man)3 (Asn)1. GDP-L-fucose + G00014 <=> GDP + G10770 (R09319, EC 2.4.1.68). Catalysed by glycoprotein 6-alpha-L-fucosyltransferase: FucT6.
- (Gal)1 (GlcNAc)3 (LFuc)1 (Man)3 (Asn)1 <=> (Gal)1 (GlcNAc)2 (LFuc)1 (Man)3 (Asn)1. G13057 + H2O <=> N-Acetyl-D-glucosamine + G13058 (R09323, EC 3.2.1.52). Catalysed by hexosaminidase: 108691093, 108692528.
- (Gal)1 (GlcNAc)2 (LFuc)1 (Man)3 (Asn)1 <=> (Gal)1 (GlcNAc)2 (LFuc)2 (Man)3 (Asn)1. GDP-L-fucose + G13058 <=> GDP + G13059 (R09324, EC 2.4.1.-). Catalysed by alpha-1,3-fucosyltransferase: FucTC (108691872).
- (GlcNAc)3 (LFuc)1 (Man)3 (Asn)1 <=> (GlcNAc)3 (LFuc)2 (Man)3. GDP-L-fucose + G10770 <=> GDP + G05477 (R11318, EC 2.4.1.214). Catalysed by glycoprotein 3-alpha-L-fucosyltransferase: FucTA (108687912).
- (GlcNAc)3 (LFuc)2 (Man)3 <=> (GlcNAc)2 (LFuc)2 (Man)3 (Asn)1. G05477 + H2O <=> G10920 + N-Acetyl-D-glucosamine (R11317, EC 3.2.1.52). Catalysed by beta-hexosaminidase Fdl: fdl (108685709).
- (GlcNAc)4 (Man)3 (Xyl)1 (Asn)1 <=> (GlcNAc)4 (LFuc)1 (Man)3 (Xyl)1 (Asn)1. GDP-L-fucose + G00179 <=> GDP + G13056 (R09318, EC 2.4.1.214). Catalysed by glycoprotein 3-alpha-L-fucosyltransferase: FucTA.
- Indole-3-acetaldehyde <=> Indole-3-acetate. Indole-3-acetaldehyde + NAD+ + H2O <=> Indole-3-acetate + NADH + H+ (R02678, EC 1.2.1.3). Catalysed by aldehyde dehydrogenase (NAD+): 108685699, Aldh; aldehyde dehydrogenase family 7 member A1: Aldh7A1.
- Formylanthranilate <=> Anthranilate. Formylanthranilate + H2O <=> Formate + Anthranilate (R00988, EC 3.5.1.9). Catalysed by arylformamidase: KFase.
- L-Kynurenine <=> 4-(2-Aminophenyl)-2,4-dioxobutanoate. L-Kynurenine + 2-Oxoglutarate <=> 4-(2-Aminophenyl)-2,4-dioxobutanoate + L-Glutamate (R01956, EC 2.6.1.7). Catalysed by kynurenine---oxoglutarate transaminase / cysteine-S-conjugate beta-lyase / glutamine---phenylpyruvate transaminase: Kyat; kynurenine/2-aminoadipate aminotransferase: 108690599, 108691089.
- 3-Hydroxyanthranilate <=> Cinnavalininate. 2 3-Hydroxyanthranilate + 4 Oxygen <=> Cinnavalininate + 2 Superoxide + 2 Hydrogen peroxide + 2 H+ (R02670, EC 1.11.1.6). Catalysed by catalase: Cat.
- Nicotinate D-ribonucleotide <=> Nicotinate. Nicotinate D-ribonucleotide + Diphosphate + ADP + Orthophosphate <=> Nicotinate + 5-Phospho-alpha-D-ribose 1-diphosphate + ATP + H2O + H+ (R01724, EC 6.3.4.21). Catalysed by nicotinate phosphoribosyltransferase: Naprt (108690551).
- Nicotinate D-ribonucleotide <=> Nicotinate D-ribonucleoside. Nicotinate D-ribonucleotide + H2O <=> Nicotinate D-ribonucleoside + Orthophosphate (R03346, EC 3.1.3.5). Catalysed by 5'-nucleotidase: Nt5b; 5'-nucleotidase: 108690450.
- Nicotinate D-ribonucleoside <=> Nicotinate. Nicotinate D-ribonucleoside + Orthophosphate <=> Nicotinate + alpha-D-Ribose 1-phosphate + H+ (R02295, EC 2.4.2.1). Catalysed by purine-nucleoside phosphorylase: 108691759.
- Nicotinate D-ribonucleotide <=> Nicotinate D-ribonucleoside. Nicotinate D-ribonucleotide + ADP <=> Nicotinate D-ribonucleoside + ATP (R03347, EC 2.7.1.173). Catalysed by nicotinamide/nicotinate riboside kinase: Nrk1 (108694136).
- NAD+ <=> Nicotinamide. NAD+ + H2O <=> Nicotinamide + ADP-ribose (R00102, EC 3.2.2.6). Catalysed by NAD(+) hydrolase SARM1: Sarm (108693170).
- NAD+ <=> NADP+. ATP + NAD+ <=> ADP + NADP+ (R00104, EC 2.7.1.23). Catalysed by NAD+ kinase: Nadk2 (108688801), 108690454.
- NAD+ <=> Nicotinamide. NAD+ + Histone N6-acetyl-L-lysine + H2O <=> Nicotinamide + Histone-L-lysine + O-Acetyl-ADP-ribose + H+ (R10633, EC 2.3.1.286). Catalysed by NAD-dependent protein deacetylase sirtuin 1: Sirt1 (108692012); NAD-dependent protein deacetylase sirtuin 2: Sirt2 (108686615); NAD-dependent protein deacetylase/lipoamidase sirtuin 4: Sirt4 (108691339); NAD-dependent protein deacetylase sirtuin 5: 108684439; NAD-dependent protein deacetylase sirtuin 6: Sirt6 (108694638); NAD-dependent protein deacetylase sirtuin 7: Sirt7 (108692714).
- NAD+ <=> Nicotinamide. NAD+ + Protein N6-acetyl-L-lysine + H2O <=> Nicotinamide + Protein lysine + O-Acetyl-ADP-ribose + H+ (R10634, EC 2.3.1.286). Catalysed by NAD-dependent protein deacetylase sirtuin 1: Sirt1; NAD-dependent protein deacetylase sirtuin 2: Sirt2; NAD-dependent protein deacetylase/lipoamidase sirtuin 4: Sirt4; NAD-dependent protein deacetylase sirtuin 5: 108684439; NAD-dependent protein deacetylase sirtuin 6: Sirt6; NAD-dependent protein deacetylase sirtuin 7: Sirt7.
- dGDP <=> dGTP. dGTP + Pyruvate <=> dGDP + Phosphoenolpyruvate (R01858, EC 2.7.1.40). Catalysed by pyruvate kinase: 108692024.
- dGDP <=> dGMP. ATP + dGMP <=> ADP + dGDP (R02090, EC 2.7.4.8). Catalysed by guanylate kinase: 108688281.
- dCDP <=> dCMP. ATP + dCMP <=> ADP + dCDP (R01665, EC 2.7.4.14). Catalysed by UMP-CMP kinase: Dak1.
- Links Enzyme N6-(lipoyl)lysine + 4-Methyl-2-oxopentanoate and [Dihydrolipoyllysine-residue (2-methylpropanoyl)transferase] S-(3-methylbutanoyl)dihydrolipoyllysine. 4-Methyl-2-oxopentanoate + Enzyme N6-(lipoyl)lysine <=> [Dihydrolipoyllysine-residue (2-methylpropanoyl)transferase] S-(3-methylbutanoyl)dihydrolipoyllysine + CO2 (R01702, EC 1.2.4.4). Catalysed by 2-oxoisovalerate dehydrogenase E1 component subunit alpha: BckdhA; 2-oxoisovalerate dehydrogenase E1 component subunit beta: BckdhB.
- L-Arginine <=> N(omega)-Hydroxyarginine. L-Arginine + Oxygen + NADPH + H+ <=> N(omega)-Hydroxyarginine + NADP+ + H2O (R00558, EC 1.14.13.39). Catalysed by nitric-oxide synthase, brain: Nos (108693421).
- N(omega)-Hydroxyarginine <=> Nitric oxide. NADPH + 2 N(omega)-Hydroxyarginine + 2 Oxygen + H+ <=> NADP+ + 2 Nitric oxide + 2 L-Citrulline + 2 H2O (R00111, EC 1.14.13.39). Catalysed by nitric-oxide synthase, brain: Nos.
- 4-Aminobutanoate <=> Homocarnosine. Homocarnosine + H2O <=> 4-Aminobutanoate + L-Histidine (R01992, EC 3.4.13.18). Catalysed by cytosolic nonspecific dipeptidase: Cndp2.
- L-Citrulline <=> L-Arginine. 2 L-Arginine + 4 Oxygen + 3 NADPH + 3 H+ <=> 2 Nitric oxide + 2 L-Citrulline + 3 NADP+ + 4 H2O (R00557, EC 1.14.13.39). Catalysed by nitric-oxide synthase, brain: Nos.
- Pyridoxal phosphate <=> Pyridoxamine phosphate. Pyridoxamine phosphate + H2O + Oxygen <=> Pyridoxal phosphate + Ammonia + Hydrogen peroxide (R00277, EC 1.4.3.5). Catalysed by pyridoxamine 5'-phosphate oxidase: 108684744, 108690384.
- Pyridoxamine phosphate <=> Pyridoxamine. ATP + Pyridoxamine <=> ADP + Pyridoxamine phosphate (R02493, EC 2.7.1.35). Catalysed by pyridoxine kinase: Pdxk.
- Pyridoxamine phosphate <=> Pyridoxamine. Pyridoxamine + Orthophosphate <=> Pyridoxamine phosphate + H2O (R02494, EC 3.1.3.74). Catalysed by pyridoxal phosphate phosphatase PHOSPHO2: 108691584.
- D-Glucono-1,5-lactone <=> D-Glucose. D-Glucose + Quinone <=> D-Glucono-1,5-lactone + Hydroquinone (R00305, EC 1.1.5.9). Catalysed by glucose 1-dehydrogenase (FAD, quinone): 108688301.
- Androstenedione <=> 5alpha-Androstane-3,17-dione. 5alpha-Androstane-3,17-dione + NADP+ <=> Androstenedione + NADPH + H+ (R10242, EC 1.3.1.22). Catalysed by 3-oxo-5-alpha-steroid 4-dehydrogenase 3 / polyprenol reductase: 108693975.
- Androsterone <=> Androsterone glucuronide. Androsterone + UDP-glucuronate <=> Androsterone glucuronide + UDP (R02478, EC 2.4.1.17). Catalysed by glucuronosyltransferase: 108687359, 108687687, 108687904, 108690254, 108691379, 108692512.
- Estrone <=> Estrone 3-sulfate. 3'-Phosphoadenylyl sulfate + Estrone <=> Adenosine 3',5'-bisphosphate + Estrone 3-sulfate (R02350, EC 2.8.2.4). Catalysed by estrone sulfotransferase: St2 (108693302).
- Estrone <=> Estradiol-17beta. Estradiol-17beta + NAD+ <=> Estrone + NADH + H+ (R02352, EC 1.1.1.62). Catalysed by 17beta-estradiol 17-dehydrogenase / very-long-chain 3-oxoacyl-CoA reductase: spidey (108685845); 17beta-estradiol 17-dehydrogenase / 3alpha(17beta)-hydroxysteroid dehydrogenase (NAD+) / 3-oxoacyl-[acyl-carrier protein] reductase alpha subunit: 108694641.
- Estriol <=> 16alpha-Hydroxyestrone. Estriol + NAD+ <=> 16alpha-Hydroxyestrone + NADH + H+ (R04681, EC 1.1.1.62). Catalysed by 17beta-estradiol 17-dehydrogenase / very-long-chain 3-oxoacyl-CoA reductase: spidey; 17beta-estradiol 17-dehydrogenase / 3alpha(17beta)-hydroxysteroid dehydrogenase (NAD+) / 3-oxoacyl-[acyl-carrier protein] reductase alpha subunit: 108694641.
- Estriol <=> 16alpha-Hydroxyestrone. Estriol + NADP+ <=> 16alpha-Hydroxyestrone + NADPH + H+ (R04682, EC 1.1.1.62). Catalysed by 17beta-estradiol 17-dehydrogenase / very-long-chain 3-oxoacyl-CoA reductase: spidey; 17beta-estradiol 17-dehydrogenase / 3alpha(17beta)-hydroxysteroid dehydrogenase (NAD+) / 3-oxoacyl-[acyl-carrier protein] reductase alpha subunit: 108694641.
- Estrone <=> Estradiol-17beta. Estradiol-17beta + NADP+ <=> Estrone + NADPH + H+ (R02353, EC 1.1.1.62). Catalysed by 17beta-estradiol 17-dehydrogenase / very-long-chain 3-oxoacyl-CoA reductase: spidey; 17beta-estradiol 17-dehydrogenase / 3alpha(17beta)-hydroxysteroid dehydrogenase (NAD+) / 3-oxoacyl-[acyl-carrier protein] reductase alpha subunit: 108694641.
- Thymidine <=> dTMP. ATP + Thymidine <=> ADP + dTMP (R01567, EC 2.7.1.145). Catalysed by deoxynucleoside kinase: dnk, 108693899.
- Thymidine <=> dTMP. dTMP + H2O <=> Thymidine + Orthophosphate (R01569, EC 3.1.3.5, 3.1.3.89). Catalysed by 5'-nucleotidase: Nt5b; 5'-deoxynucleotidase: 108689820; 5'-nucleotidase: 108690450.
- Biotin <=> Biotinyl-5'-AMP. ATP + Biotin <=> Diphosphate + Biotinyl-5'-AMP (R01074, EC 6.3.4.10, 6.3.4.11, 6.3.4.15, 6.3.4.9). Catalysed by biotin---protein ligase: Hcs (108688049).
- Biotinyl-5'-AMP <=> Holo-[carboxylase]. Biotinyl-5'-AMP + Apo-[carboxylase] <=> AMP + Holo-[carboxylase] (R05145, EC 6.3.4.10, 6.3.4.11, 6.3.4.15, 6.3.4.9). Catalysed by biotin---protein ligase: Hcs.
- HCO3- <=> CO2. HCO3- + H+ <=> CO2 + H2O (R10092, EC 4.2.1.1). Catalysed by carbonic anhydrase: 108685262, CAH1 (108686887), 108688057, 108688115, 108689102, 108689103, 108689421, 108691741; carbonic anhydrase: CAHbeta (108688905).
- Starch <=> Dextrin. Starch <=> Dextrin + Maltose (R02112, EC 3.2.1.1). Catalysed by alpha-amylase: 108687700, 108692333.
- Maltodextrin <=> Maltose. Maltodextrin + H2O <=> Maltose (R11262, EC 3.2.1.1). Catalysed by alpha-amylase: 108687700, 108692333.
- Maltose <=> D-Glucose. Maltose + H2O <=> 2 D-Glucose (R00028, EC 3.2.1.20). Catalysed by alpha-glucosidase: Hbg2, Hbg3; lysosomal alpha-glucosidase: 108694065.
- S-Adenosyl-L-homocysteine <=> S-Adenosyl-L-methionine. S-Adenosyl-L-methionine + Glycine <=> S-Adenosyl-L-homocysteine + Sarcosine (R00367, EC 2.1.1.20). Catalysed by glycine N-methyltransferase: Gnmt (108695093).
- 6-Pyruvoyltetrahydropterin <=> 6-Lactoyl-5,6,7,8-tetrahydropterin. 6-Lactoyl-5,6,7,8-tetrahydropterin + NADP+ <=> 6-Pyruvoyltetrahydropterin + NADPH + H+ (R04285, EC 1.1.1.184, 1.1.1.21). Catalysed by aldehyde reductase: 108684462; carbonyl reductase 1: 108687511, 108688199.
- 6-Lactoyl-5,6,7,8-tetrahydropterin <=> Tetrahydrobiopterin. Tetrahydrobiopterin + NADP+ <=> 6-Lactoyl-5,6,7,8-tetrahydropterin + NADPH + H+ (R01813, EC 1.1.1.153). Catalysed by sepiapterin reductase: Sptr.
- Tetrahydrobiopterin <=> Dihydrobiopterin. Dihydrobiopterin + NADH + H+ <=> Tetrahydrobiopterin + NAD+ (R01793, EC 1.5.1.34). Catalysed by dihydropteridine reductase: Dhpr (108689053).
- 7,8-Dihydrobiopterin <=> Sepiapterin. 7,8-Dihydrobiopterin + NADP+ <=> Sepiapterin + NADPH + H+ (R02975, EC 1.1.1.153, 1.1.1.184). Catalysed by sepiapterin reductase: Sptr; carbonyl reductase 1: 108687511, 108688199.
- Tetrahydrobiopterin <=> Dihydrobiopterin. Dihydrobiopterin + NADPH + H+ <=> Tetrahydrobiopterin + NADP+ (R01794, EC 1.5.1.34). Catalysed by dihydropteridine reductase: Dhpr.
- Tetrahydrobiopterin <=> 4a-Hydroxytetrahydrobiopterin. L-Phenylalanine + Tetrahydrobiopterin + Oxygen <=> L-Tyrosine + 4a-Hydroxytetrahydrobiopterin (R07211, EC 1.14.16.1). Catalysed by phenylalanine-4-hydroxylase: Hn.
- 4a-Hydroxytetrahydrobiopterin <=> Dihydrobiopterin. 4a-Hydroxytetrahydrobiopterin <=> Dihydrobiopterin + H2O (R04734, EC 4.2.1.96). Catalysed by 4a-hydroxytetrahydrobiopterin dehydratase: Pcd (108692877).
- Tetrahydrobiopterin <=> 4a-Hydroxytetrahydrobiopterin. L-Tyrosine + Tetrahydrobiopterin + Oxygen <=> 3,4-Dihydroxy-L-phenylalanine + 4a-Hydroxytetrahydrobiopterin (R07212, EC 1.14.16.2). Catalysed by tyrosine 3-monooxygenase: ple.
- Tetrahydrobiopterin <=> 4a-Hydroxytetrahydrobiopterin. L-Tryptophan + Tetrahydrobiopterin + Oxygen <=> 5-Hydroxy-L-tryptophan + 4a-Hydroxytetrahydrobiopterin (R07213, EC 1.14.16.4). Catalysed by tryptophan 5-monooxygenase: Trhn.
- Tetrahydrobiopterin <=> 6-(1'-Hydroxy-2'-oxopropyl)-tetrahydropterin. Tetrahydrobiopterin + NADP+ <=> 6-(1'-Hydroxy-2'-oxopropyl)-tetrahydropterin + NADPH + H+ (R11764, EC 1.1.1.21). Catalysed by aldehyde reductase: 108684462.
- 6-(1'-Hydroxy-2'-oxopropyl)-tetrahydropterin <=> 6-Pyruvoyltetrahydropterin. 6-(1'-Hydroxy-2'-oxopropyl)-tetrahydropterin + NADP+ <=> 6-Pyruvoyltetrahydropterin + NADPH + H+ (R11763, EC 1.1.1.153). Catalysed by sepiapterin reductase: Sptr.
- Tetrahydrobiopterin <=> 7,8-Dihydrobiopterin. Tetrahydrobiopterin + NADP+ <=> 7,8-Dihydrobiopterin + NADPH + H+ (R11765, EC 1.5.1.3). Catalysed by dihydrofolate reductase: Dhfr.
- Very-long-chain acyl-CoA <=> Very-long-chain trans-2,3-dehydroacyl-CoA. Very-long-chain acyl-CoA + NADP+ <=> Very-long-chain trans-2,3-dehydroacyl-CoA + NADPH + H+ (R10828, EC 1.3.1.93). Catalysed by very-long-chain enoyl-CoA reductase: Sc2 (108687015).
